Cardiolipin Biosynthesis CL(a-13:0/a-13:0/18:2(9Z,11Z)/22:0) (SMP0349079)

Organism: Homo sapiens
Category: Metabolite Pathway / Metabolic

Summary:
Cardiolipin (CL) is an important component of the inner mitochondrial membrane where it constitutes about 20% of the total lipid composition. It is essential for the optimal function of numerous enzymes that are involved in mitochondrial energy metabolism (Wikipedia). Cardiolipin biosynthesis occurs mainly in the mitochondria, but there also exists an alternative synthesis route for CDP-diacylglycerol that takes place in the endoplasmic reticulum. This second route may supplement this pathway. All membrane-localized enzymes are coloured dark green in the image. First, dihydroxyacetone phosphate (or glycerone phosphate) from glycolysis is used by the cytosolic enzyme glycerol-3-phosphate dehydrogenase [NAD(+)] to synthesize sn-glycerol 3-phosphate. Second, the mitochondrial outer membrane enzyme glycerol-3-phosphate acyltransferase esterifies an acyl-group to the sn-1 position of sn-glycerol 3-phosphate to form 1-acyl-sn-glycerol 3-phosphate (lysophosphatidic acid or LPA). Third, the enzyme 1-acyl-sn-glycerol-3-phosphate acyltransferase converts LPA into phosphatidic acid (PA or 1,2-diacyl-sn-glycerol 3-phosphate) by esterifying an acyl-group to the sn-2 position of the glycerol backbone. PA is then transferred to the inner mitochondrial membrane to continue cardiolipin synthesis. Fourth, magnesium-dependent phosphatidate cytidylyltransferase catalyzes the conversion of PA into CDP-diacylglycerol. Fifth, CDP-diacylglycerol--glycerol-3-phosphate 3-phosphatidyltransferase synthesizes phosphatidylglycerophosphate (PGP). Sixth, phosphatidylglycerophosphatase and protein-tyrosine phosphatase dephosphorylates PGP to form phosphatidylglycerol (PG). Last, cardiolipin synthase catalyzes the synthesis of cardiolipin by transferring a phosphatidyl group from a second CDP-diacylglycerol to PG. It requires a divalent metal cation cofactor.

Reactions among these elements:
1. Dihydroxyacetone phosphate + NADH => Glycerol 3-phosphate + NAD; catalysed by Glycerol-3-phosphate dehydrogenase [NAD(+)], cytoplasmic (GPD1)
2. Anteisotridecanoyl-CoA + Glycerol 3-phosphate => Coenzyme A + LysoPA(a-13:0/0:0); catalysed by Glycerol-3-phosphate acyltransferase (GPAM)
3. LysoPA(a-13:0/0:0) + Anteisotridecanoyl-CoA => PA(a-13:0/a-13:0) + Coenzyme A; catalysed by 1-Acyl-sn-glycerol-3-phosphate acyltransferase epsilon (AGPAT5)
4. Cytidine triphosphate + PA(a-13:0/a-13:0) => Pyrophosphate + CDP-DG(a-13:0/a-13:0); catalysed by Phosphatidate cytidylyltransferase 2 (CDS2)
5. CDP-DG(a-13:0/a-13:0) + Glycerol 3-phosphate => PGP(a-13:0/a-13:0) + Cytidine monophosphate; catalysed by CDP-diacylglycerol--glycerol-3-phosphate 3-phosphatidyltransferase, mitochondrial (PGS1)

Proteins:
Glycerol-3-phosphate dehydrogenase [NAD(+)], cytoplasmic (GPD1, P21695); 1-Acyl-sn-glycerol-3-phosphate acyltransferase epsilon (AGPAT5, Q9NUQ2); Phosphatidate cytidylyltransferase 2 (CDS2, O95674); CDP-diacylglycerol--glycerol-3-phosphate 3-phosphatidyltransferase, mitochondrial (PGS1, Q32NB8); Phosphatidylglycerophosphatase and protein-tyrosine phosphatase 1 (PTPMT1, Q8WUK0); Cardiolipin synthase (CRLS1, Q9UJA2); Glycerol-3-phosphate acyltransferase

Genes in the diagram:
GPAM

Metabolites:
Anteisotridecanoyl-CoA; CDP-DG(a-13:0/a-13:0); Coenzyme A; Cytidine monophosphate; Cytidine triphosphate; Dihydroxyacetone phosphate; Glycerol 3-phosphate; Hydrogen Ion; LysoPA(a-13:0/0:0); NAD; NADH; PA(a-13:0/a-13:0); PG(16:0/16:0); PGP(a-13:0/a-13:0); Phosphate; Pyrophosphate; Water

References:
PMID 16678169, PMID 21173190, PMID 22409430, PMID 16460752, PMID 24549054, PMID 7772607, PMID 14702039, PMID 17974005